Path2Models BMID000000141164: C5-Branched dibasic acid metabolism
Organism: Francisella tularensis subsp. tularensis (strain FSC 198)
2 reactions and 3 genes.
The model assigns no subsystems; reactions are grouped by the KEGG pathway of their KEGG reaction, so a group may be only a fragment of its pathway. Arrows are two-way because the pipeline did not curate directions.

1. pyruvate:pyruvate acetaldehydetransferase (decarboxylating), EC 2.2.1.6, 4.1.3.18
   H(+) + 2 pyruvate <-> CO(2) + 2-acetyllactate  (intracellular)
   Genes: FTF0642
   KEGG R00006, R00226

2. Itaconate:CoA ligase (ADP-forming), EC 6.2.1.5
   CoA + itaconate(2-) + ATP <-> itaconyl-CoA(5-) + ADP + phosphate  (intracellular)
   Genes: FTF0503c or FTF0504c
   KEGG R02404

Genes: FTF0642, FTF0503c, FTF0504c